eciML1515-isozyme (HanhanXioyoge/ECOMAP): genome-scale metabolic model of Escherichia coli str. K-12 substr. MG1655
File eciML1515-isozyme.mat in the GitHub repository HanhanXioyoge/ECOMAP.

The model has 3887 reactions, 1879 metabolites and 1515 genes. Metabolites by compartment: cytosol 1073, periplasm 465, extracellular space 341.
The model file names no subsystems; reactions are grouped by the subsystem or pathway that their identifiers have in BiGG, VMH, KEGG or MetaCyc, so a group may be only a fragment of its pathway.

Subsystems (reactions, genes):
- Reactions with no subsystem: 851, 360
- Transport: 563, 316
- Transport, Inner Membrane: 343, 216
- Exchange and demand reactions: 333, 0
- Transport, Outer Membrane Porin: 275, 9
- Alternate Carbon Metabolism: 242, 166
- Glycerophospholipid metabolism: 227, 23
- Cofactor and Prosthetic Group Biosynthesis: 210, 152
- Cell Envelope Biosynthesis: 118, 46
- Inorganic Ion Transport and Metabolism: 101, 56
- Nucleotide Salvage Pathway: 95, 48
- Lipopolysaccharide Biosynthesis / Recycling: 74, 59
- Transport, Outer Membrane: 46, 21
- Purine and Pyrimidine Biosynthesis: 38, 23
- Arginine and proline metabolism: 36, 29
- Oxidative Phosphorylation: 35, 44
- Membrane Lipid Metabolism: 31, 12
- Murein Recycling: 27, 13
- Glycine and Serine Metabolism: 22, 11
- Tyrosine, Tryptophan, and Phenylalanine Metabolism: 20, 15
- Nitrogen metabolism: 18, 19
- Threonine and Lysine Metabolism: 18, 12
- Valine, leucine, and isoleucine metabolism: 18, 7
- Glycolysis / Gluconeogenesis: 17, 14
- Methionine Metabolism: 16, 10
- Citric Acid Cycle: 14, 17
- Histidine metabolism: 12, 9
- Pentose phosphate pathway: 11, 8
- Folate Metabolism: 11, 10
- Metabolite Repair: 10, 2
- Cysteine Metabolism: 9, 10
- Methylglyoxal Metabolism: 8, 6
- Intracellular demand: 6, 0
- Anaplerotic Reactions: 5, 5
- Pyruvate metabolism: 4, 3
- Alanine and Aspartate Metabolism: 4, 4
- Alternate Carbon: 3, 1
- Biomass and maintenance functions: 3, 0
- Glyoxylate Metabolism: 3, 2
- Glutamate metabolism: 3, 4
- Benzoate degradation: 1, 1
- Glycine, serine and threonine metabolism: 1, 1
- Alternate Carbon and Nitrogen source, Amines and Polyamines Metabolism: 1, 1
- Other Amino Acid Metabolism: 1, 1
- Glutathione metabolism: 1, 1
- Selenoamino acid metabolism: 1, 1
- Nucleotides and nucleic acids: 1, 0

Biomass reaction E. coli biomass objective function (iML1515) - WT - with 75.37 GAM estimate: 0.000223 10-Formyltetrahydrofolate [cytosol] + 0.000223 2-Demethylmenaquinol 8 [cytosol] + 2.5e-05 [2Fe-2S] iron-sulfur cluster [cytosol] + 0.000248 [4Fe-4S] iron-sulfur cluster [cytosol] + 0.000223 5-Methyltetrahydrofolate [cytosol] + 0.000279 Acetyl-CoA [cytosol] + 0.000223 Adenosylcobalamin [cytosol] + 0.499149 L-Alanine [cytosol] + 0.000223 S-Adenosyl-L-methionine [cytosol] + 0.28742 L-Arginine [cytosol] + 0.234232 L-Asparagine [cytosol] + 0.234232 L-Aspartate [cytosol] + 75.5522 ATP [cytosol] + 2e-06 Biotin [cytosol] + 0.004952 Calcium [cytosol] + 0.000223 Chorismate [cytosol] + 0.004952 Chloride [cytosol] + 0.002944 Cardiolipin (tetrahexadecanoyl, n-C16:0) [periplasm] + 0.00229 Cardiolipin (tetrahexadec-9-enoyl, n-C16:1) [periplasm] + 0.00118 Cardiolipin (tetraoctadec-11-enoyl, n-C18:1) [periplasm] + 0.000168 Coenzyme A [cytosol] + 2.4e-05 Co2+ [cytosol] + 0.008151 Core oligosaccharide lipid A [extracellular space] + 0.129799 CTP [cytosol] + 0.000674 Copper [cytosol] + 0.088988 L-Cysteine [cytosol] + 0.024805 DATP [cytosol] + 0.025612 DCTP [cytosol] + 0.025612 DGTP [cytosol] + 0.024805 DTTP [cytosol] + 0.000223 Enterochelin [cytosol] + 0.000223 Flavin adenine dinucleotide oxidized [cytosol] + 0.006388 Fe2+ [cytosol] + 0.007428 Iron (Fe3+) [cytosol] + 0.255712 L-Glutamine [cytosol] + 0.255712 L-Glutamate [cytosol] + 0.595297 Glycine [cytosol] + 0.154187 Glycogen [cytosol] + 0.000223 Reduced glutathione [cytosol] + 0.209121 GTP [cytosol] + 70.0288 H2O [cytosol] + 0.000223 Heme O [cytosol] + 0.092056 L-Histidine [cytosol] + 0.282306 L-Isoleucine [cytosol] + 0.18569 Potassium [cytosol] + 0.437778 L-Leucine [cytosol] + 3e-06 Lipoate (protein bound) [cytosol] + 0.333448 L-Lysine [cytosol] + 3.1e-05 Malonyl CoA [cytosol] + 0.149336 L-Methionine [cytosol] + 0.008253 Magnesium [cytosol] + 0.000223 5,10-Methylenetetrahydrofolate [cytosol] + 0.000658 Manganese [cytosol] + 7e-06 Molybdate [cytosol] + 7e-06 Molybdopterin cytosine dinucleotide [cytosol] + 7e-06 Molybdopterin guanine dinucleotide [cytosol] + 0.000223 Menaquinol 8 [cytosol] + 0.001345 Two linked disacharide tripeptide murein units (uncrosslinked, middle of chain) [periplasm] + 0.000605 Two disacharide linked murein units, tripeptide crosslinked tetrapeptide (A2pm->D-ala) (middle of chain) [periplasm] + 0.005381 Two linked disacharide tetrapeptide murein units (uncrosslinked, middle of chain) [periplasm] + 0.005448 Two disacharide linked murein units, tetrapeptide corsslinked tetrapeptide (A2pm->D-ala) (middle of chain) [periplasm] + 0.000673 Three disacharide linked murein units (tetrapeptide crosslinked tetrapeptide (A2pm->D-ala) & tetrapeptide corsslinked tetrapeptide (A2pm->D-ala)) (middle of chain) [periplasm] + 0.001787 Nicotinamide adenine dinucleotide [cytosol] + 4.5e-05 Nicotinamide adenine dinucleotide - reduced [cytosol] + 0.000112 Nicotinamide adenine dinucleotide phosphate [cytosol] + 0.000335 Nicotinamide adenine dinucleotide phosphate - reduced [cytosol] + 0.012379 Ammonium [cytosol] + 0.000307 Nickel [cytosol] + 0.044164 Phosphatidylethanolamine (dihexadecanoyl, n-C16:0) [periplasm] + 0.03435 Phosphatidylethanolamine (dihexadec-9enoyl, n-C16:1) [periplasm] + 0.017704 Phosphatidylethanolamine (dioctadec-11-enoyl, n-C18:1) [periplasm] + 0.010599 Phosphatidylglycerol (dihexadecanoyl, n-C16:0) [periplasm] + 0.008244 Phosphatidylglycerol (dihexadec-9-enoyl, n-C16:1) [periplasm] + 0.004249 Phosphatidylglycerol (dioctadec-11-enoyl, n-C18:1) [periplasm] + 0.180021 L-Phenylalanine [cytosol] + 0.000223 Protoheme [cytosol] + 0.214798 L-Proline [cytosol] + 0.03327 Putrescine [cytosol] + 0.000223 Pyridoxal 5'-phosphate [cytosol] + 0.000223 Ubiquinol-8 [cytosol] + 0.000223 Riboflavin [cytosol] + 0.209684 L-Serine [cytosol] + 0.000223 Siroheme [cytosol] + 0.004126 Sulfate [cytosol] + 0.006744 Spermidine [cytosol] + 9.8e-05 Succinyl-CoA [cytosol] + 0.000223 5,6,7,8-Tetrahydrofolate [cytosol] + 0.000223 Thiamine diphosphate [cytosol] + 0.246506 L-Threonine [cytosol] + 0.055234 L-Tryptophan [cytosol] + 0.133993 L-Tyrosine [cytosol] + 5.5e-05 Undecaprenyl diphosphate [cytosol] + 0.140101 UTP [cytosol] + 0.411184 L-Valine [cytosol] + 0.000324 Zinc [cytosol] => 75.3772 ADP [cytosol] + 75.3772 H+ [cytosol] + 75.3732 Phosphate [cytosol] + 0.749831 Diphosphate [cytosol]

Biomass reaction E. coli biomass objective function (iML1515) - core - with 75.37 GAM estimate: 0.000223 10-Formyltetrahydrofolate [cytosol] + 2.6e-05 [2Fe-2S] iron-sulfur cluster [cytosol] + 0.000223 2-Octaprenyl-6-hydroxyphenol [cytosol] + 0.00026 [4Fe-4S] iron-sulfur cluster [cytosol] + 0.513689 L-Alanine [cytosol] + 0.000223 S-Adenosyl-L-methionine [cytosol] + 0.295792 L-Arginine [cytosol] + 0.241055 L-Asparagine [cytosol] + 0.241055 L-Aspartate [cytosol] + 75.5522 ATP [cytosol] + 2e-06 Biotin [cytosol] + 0.005205 Calcium [cytosol] + 0.005205 Chloride [cytosol] + 0.000576 Coenzyme A [cytosol] + 2.5e-05 Co2+ [cytosol] + 0.133508 CTP [cytosol] + 0.000709 Copper [cytosol] + 0.09158 L-Cysteine [cytosol] + 0.026166 DATP [cytosol] + 0.027017 DCTP [cytosol] + 0.027017 DGTP [cytosol] + 0.026166 DTTP [cytosol] + 0.000223 Flavin adenine dinucleotide oxidized [cytosol] + 0.006715 Fe2+ [cytosol] + 0.007808 Iron (Fe3+) [cytosol] + 0.26316 L-Glutamine [cytosol] + 0.26316 L-Glutamate [cytosol] + 0.612638 Glycine [cytosol] + 0.215096 GTP [cytosol] + 70.0288 H2O [cytosol] + 0.094738 L-Histidine [cytosol] + 0.290529 L-Isoleucine [cytosol] + 0.195193 Potassium [cytosol] + 0.019456 KDO(2)-lipid [extracellular space] + 0.450531 L-Leucine [cytosol] + 0.343161 L-Lysine [cytosol] + 0.153686 L-Methionine [cytosol] + 0.008675 Magnesium [cytosol] + 0.000223 5,10-Methylenetetrahydrofolate [cytosol] + 0.000691 Manganese [cytosol] + 7e-06 Molybdate [cytosol] + 0.013894 Two disacharide linked murein units, pentapeptide crosslinked tetrapeptide (A2pm->D-ala) (middle of chain) [periplasm] + 0.001831 Nicotinamide adenine dinucleotide [cytosol] + 0.000447 Nicotinamide adenine dinucleotide phosphate [cytosol] + 0.013013 Ammonium [cytosol] + 0.000323 Nickel [cytosol] + 0.063814 Phosphatidylethanolamine (dihexadecanoyl, n-C16:0) [periplasm] + 0.075214 Phosphatidylethanolamine (dihexadec-9enoyl, n-C16:1) [periplasm] + 0.185265 L-Phenylalanine [cytosol] + 0.000223 Protoheme [cytosol] + 0.221055 L-Proline [cytosol] + 0.000223 Pyridoxal 5'-phosphate [cytosol] + 0.000223 Riboflavin [cytosol] + 0.215792 L-Serine [cytosol] + 0.000223 Siroheme [cytosol] + 0.004338 Sulfate [cytosol] + 9.8e-05 Succinyl-CoA [cytosol] + 0.000223 5,6,7,8-Tetrahydrofolate [cytosol] + 0.000223 Thiamine diphosphate [cytosol] + 0.253687 L-Threonine [cytosol] + 0.056843 L-Tryptophan [cytosol] + 0.137896 L-Tyrosine [cytosol] + 5.5e-05 Undecaprenyl diphosphate [cytosol] + 0.144104 UTP [cytosol] + 0.423162 L-Valine [cytosol] + 0.000341 Zinc [cytosol] => 75.3772 ADP [cytosol] + Biomass: total [cytosol] + 75.3772 H+ [cytosol] + 75.3732 Phosphate [cytosol] + 0.773903 Diphosphate [cytosol]